Path2Models BMID000000142551: One carbon pool by folate
Organism: Escherichia coli O104:H4 (strain 2009EL-2050)
24 reactions and 16 genes.
The model assigns no subsystems; reactions are grouped by the KEGG pathway of their KEGG reaction, so a group may be only a fragment of its pathway. Arrows are two-way because the pipeline did not curate directions.

reaction | equation | compartment | EC | gene rule | PMID
MNXR5095_i: 5,10-Methylenetetrahydrofolate:dUMP C-methyltransferase | (6R)-5,10-methylenetetrahydrofolate + dUMP <-> dTMP + dihydrofolate(2-) | intracellular | 2.1.1.45 | O3M_05420 | -
MNXR14705_i: 5,6,7,8-tetrahydrofolate:NAD+ oxidoreductase | H(+) + NADH(2-) + dihydrofolate(2-) <-> (6S)-5,6,7,8-tetrahydrofolate + NAD(+) | intracellular | 1.5.1.3 | O3M_00535 or O3M_12170 or O3M_21205 or O3M_25824 | -
MNXR14999_i: dihydrofolate:NAD+ oxidoreductase | H(+) + NADH(2-) + folate <-> dihydrofolate(2-) + NAD(+) | intracellular | 1.5.1.3 | O3M_00535 or O3M_21205 or O3M_25824 | -
MNXR1561_i: 5,6,7,8-tetrahydrofolate:NADP+ oxidoreductase | H(+) + dihydrofolate(2-) + NADPH <-> NADP(+) + (6S)-5,6,7,8-tetrahydrofolate | intracellular | 1.5.1.3 | O3M_00535 or O3M_12170 or O3M_21205 or O3M_25824 | -
MNXR2269_i: dihydrofolate:NADP+ oxidoreductase | H(+) + NADPH + folate <-> dihydrofolate(2-) + NADP(+) | intracellular | 1.5.1.3 | O3M_00535 or O3M_21205 or O3M_25824 | -
MNXR3645_i: 5-methyltetrahydrofolate:NADP+ oxidoreductase | H(+) + (6R)-5,10-methylenetetrahydrofolate + NADPH <-> 5-methyltetrahydrofolate(2-) + NADP(+) | intracellular | 1.5.1.20, 1.7.99.5 | O3M_24045 | -
MNXR3495_i: 5-Methyltetrahydrofolate:L-homocysteine S-methyltransferase | L-methionine zwitterion + (6S)-5,6,7,8-tetrahydrofolate <-> homocysteine zwitterion + 5-methyltetrahydrofolate(2-) | intracellular | 2.1.1.13, 2.1.1.14 | O3M_23705 or O3M_24630 | -
MNXR3644_i: 5-methyltetrahydrofolate:NAD+ oxidoreductase | H(+) + NADH(2-) + (6R)-5,10-methylenetetrahydrofolate <-> 5-methyltetrahydrofolate(2-) + NAD(+) | intracellular | 1.5.1.20 | O3M_24045 | -
MNXR8683_i: 5-methyltetrahydrofolate:ferredoxin oxidoreductase | 2 H(+) + 2 reduced ferredoxin + (6R)-5,10-methylenetetrahydrofolate <-> 2 oxidized ferredoxin + 5-methyltetrahydrofolate(2-) | intracellular | 1.5.7.1 | O3M_24045 | -
MNXR14706_i: 5,6,7,8-tetrahydrofolate:NAD+ oxidoreductase | 2 H(+) + 2 NADH(2-) + folate <-> (6S)-5,6,7,8-tetrahydrofolate + 2 NAD(+) | intracellular | 1.5.1.3 | O3M_00535 or O3M_21205 or O3M_25824 | -
MNXR3643_i: 5,10-methylenetetrahydrofolate:NAD+ oxidoreductase | (6R)-5,10-methylenetetrahydrofolate + NAD(+) <-> NADH(2-) + (6R)-5,10-methenyltetrahydrofolate | intracellular | 1.5.1.15, 1.5.1.5 | O3M_18830 | -
MNXR15637_i: R04326 | H2O + N(1)-(5-phospho-D-ribosyl)glycinamide(1-) + (6R)-5,10-methenyltetrahydrofolate <-> 2 H(+) + N(2)-formyl-N(1)-(5-phospho-D-ribosyl)glycinamide(2-) + (6S)-5,6,7,8-tetrahydrofolate | intracellular | 2.1.2.2 | O3M_06965 or O3M_10665 | -
MNXR2551_i: 10-Formyltetrahydrofolate:5'-phosphoribosylglycinamide formyltransferase | H(+) + N(2)-formyl-N(1)-(5-phospho-D-ribosyl)glycinamide(2-) + (6S)-5,6,7,8-tetrahydrofolate <-> 10-formyltetrahydrofolate(2-) + N(1)-(5-phospho-D-ribosyl)glycinamide(1-) | intracellular | 2.1.2.2 | O3M_06965 or O3M_10665 or O3M_23745 | -
MNXR588_i: 10-Formyltetrahydrofolate:5'-phosphoribosyl-5-amino-4-imidazolecarboxamide formyltransferase | 10-formyltetrahydrofolate(2-) + 5-amino-1-(5-phospho-D-ribosyl)imidazole-4-carboxamide(2-) <-> 5-formamido-1-(5-phospho-D-ribosyl)imidazole-4-carboxamide(2-) + (6S)-5,6,7,8-tetrahydrofolate | intracellular | 2.1.2.3 | O3M_23745 or O3M_06965 or O3M_10665 | -
MNXR2619_i: 5,10-Methylenetetrahydrofolate:glycine hydroxymethyltransferase | (6R)-5,10-methylenetetrahydrofolate + H2O + glycine <-> L-serine + (6S)-5,6,7,8-tetrahydrofolate | intracellular | 2.1.2.1 | O3M_06705 or O3M_04985 | -
MNXR55550_i: S-aminomethyldihydrolipoylprotein:(6S)-tetrahydrofolate aminomethyltransferase (ammonia-forming) | NH4(+) + dihydrolipoylprotein + (6R)-5,10-methylenetetrahydrofolate <-> (6S)-5,6,7,8-tetrahydrofolate + S(8)-aminomethyldihydrolipoylprotein | intracellular | 2.1.2.10 | O3M_04985 or O3M_06705 | -
MNXR2317_i: 10-Formyltetrahydrofolate amidohydrolase | H2O + 10-formyltetrahydrofolate(2-) <-> H(+) + formate + (6S)-5,6,7,8-tetrahydrofolate | intracellular | 3.5.1.10 | O3M_14470 | -
MNXR2319_i: Formate:tetrahydrofolate ligase (ADP-forming) | ATP + formate + (6S)-5,6,7,8-tetrahydrofolate <-> 10-formyltetrahydrofolate(2-) + ADP + phosphate | intracellular | 3.5.4.9, 6.3.4.3 | O3M_06965 or O3M_10665 or O3M_23745 | -
MNXR3641_i: 5,10-Methenyltetrahydrofolate 5-hydrolase (decyclizing) | H2O + (6R)-5,10-methenyltetrahydrofolate <-> H(+) + 10-formyltetrahydrofolate(2-) | intracellular | 3.5.4.9, 6.3.4.3 | O3M_18830 | -
MNXR55425_i: 10-Formyltetrahydrofolate:L-methionyl-tRNA N-formyltransferase | (6S)-5,6,7,8-tetrahydrofolate + N-formylmethionyl-tRNA(fMet) <-> 10-formyltetrahydrofolate(2-) + Met-tRNA(Met) | intracellular | 2.1.2.9 | O3M_02610 | -
MNXR14707_i: 5,6,7,8-tetrahydrofolate:NADP+ oxidoreductase | 2 H(+) + 2 NADPH + folate <-> 2 NADP(+) + (6S)-5,6,7,8-tetrahydrofolate | intracellular | 1.5.1.3 | O3M_00535 or O3M_21205 or O3M_25824 | -
MNXR3642_i: 5,10-methylenetetrahydrofolate:NADP+ oxidoreductase | (6R)-5,10-methylenetetrahydrofolate + NADP(+) <-> (6R)-5,10-methenyltetrahydrofolate + NADPH | intracellular | 1.5.1.5 | O3M_18830 | -
MNXR55428_i: S-Aminomethyldihydrolipoylprotein:(6S)-tetrahydrofolate aminomethyltransferase (ammonia-forming) | H2O + (6R)-5,10-methenyltetrahydrofolate <-> H(+) + 5-Formyltetrahydrofolate | intracellular | 2.1.2.10 | O3M_04985 | -
MNXR14750_i: 5,10-Methylenetetrahydrofolate:D-alanine 2-hydroxymethyltransferase | D-alanine zwitterion + (6R)-5,10-methylenetetrahydrofolate + H2O <-> 2-methylserine zwitterion + (6S)-5,6,7,8-tetrahydrofolate | intracellular | 2.1.2.7 | O3M_04985 or O3M_06705 | -

Genes: O3M_06965, O3M_10665, O3M_23745, O3M_05420, O3M_06705, O3M_04985, O3M_23705, O3M_24630, O3M_14470, O3M_00535, O3M_12170, O3M_21205, O3M_25824, O3M_24045, O3M_18830, O3M_02610